One subsystem of KBase model GCF_000242455.2, a genome-scale metabolic model of Singulisphaera acidiphila DSM 18658: 12 reactions and 10 genes.
The model file names no subsystems; reactions are grouped by the subsystem or pathway that their identifiers have in BiGG, VMH, KEGG or MetaCyc, so a group may be only a fragment of its pathway.

1. dimethyallyl diphosphate:NADP+ oxidoreductase, EC 1.17.1.2
   NADPH + H+ + 1-Hydroxy-2-methyl-2-butenyl 4-diphosphate => H2O + NADP + DMAPP  (cytosol)
   Genes: SINAC_RS14885 and SINAC_RS27355

2. Dimethylallyl-diphosphate:isopentenyl-diphosphate, EC 2.5.1.1
   Isopentenyldiphosphate + DMAPP => PPi + H+ + Geranyldiphosphate  (cytosol)
   Genes: SINAC_RS36495 and SINAC_RS13065

3. Geranyl-diphosphate:isopentenyl-diphosphate geranyltrans-transferase, EC 2.5.1.10
   Isopentenyldiphosphate + Geranyldiphosphate => PPi + H+ + Farnesyldiphosphate  (cytosol)
   Genes: SINAC_RS36495 and SINAC_RS13065

4. trans,trans-Farnesyl-diphosphate:isopentenyl-diphosphate farnesyltranstransferase, EC 2.5.1.29
   Isopentenyldiphosphate + Farnesyldiphosphate => PPi + H+ + Geranylgeranyl diphosphate  (cytosol)
   Genes: SINAC_RS13065 or SINAC_RS13065

5. Undecaprenyl diphosphate synthase, EC 2.5.1.31
   8 Isopentenyldiphosphate + Farnesyldiphosphate <=> 8 PPi + 8 H+ + Bactoprenyl diphosphate  (cytosol)
   Genes: SINAC_RS33350

6. 1-Deoxy-D-xylulose-5-phosphate isomeroreductase, EC 1.1.1.267
   NADP + 2-C-methyl-D-erythritol4-phosphate <=> NADPH + H+ + 1-deoxy-D-xylulose5-phosphate  (cytosol)
   Genes: SINAC_RS11455

7. 1-hydroxy-2-methyl-2-(E)-butenyl 4-diphosphate reductase (dmpp), EC 1.17.1.2
   NADH + H+ + 1-Hydroxy-2-methyl-2-butenyl 4-diphosphate => H2O + NAD + DMAPP  (cytosol)
   Genes: SINAC_RS14885 and SINAC_RS27355

8. isopentenyl-diphosphate:NAD+ oxidoreductase, EC 1.17.1.2
   NADH + H+ + 1-Hydroxy-2-methyl-2-butenyl 4-diphosphate => H2O + NAD + Isopentenyldiphosphate  (cytosol)
   Genes: SINAC_RS14885 and SINAC_RS27355

9. CTP: 2-C-Methyl-D-erythritol 4-phosphate cytidylyltransferase, EC 2.7.7.60
   CTP + 2-C-methyl-D-erythritol4-phosphate <=> PPi + 4--cytidine5-diphospho-2-C-methyl-D-erythritol  (cytosol)
   Genes: SINAC_RS23875

10. ATP:4-(Cytidine 5'-diphospho)-2-C-methyl-D-erythritol 2-phosphotransferase, EC 2.7.1.148
   ATP + 4--cytidine5-diphospho-2-C-methyl-D-erythritol <=> ADP + H+ + 2-phospho-4--cytidine5-diphospho-2-C-methyl-D-erythritol  (cytosol)
   Genes: SINAC_RS20860 and SINAC_RS26580

11. 2-Phospho-4-(cytidine 5'-diphospho)-2-C-methyl-D-erythritol CMP-lyase (cyclizing), EC 4.6.1.12
   2-phospho-4--cytidine5-diphospho-2-C-methyl-D-erythritol <=> CMP + 2-C-methyl-D-erythritol2-4-cyclodiphosphate  (cytosol)
   Genes: SINAC_RS25805

12. isopentenyl-diphosphate:NAD(P)+ oxidoreductase, EC 1.17.1.2
   NADPH + H+ + 1-Hydroxy-2-methyl-2-butenyl 4-diphosphate => H2O + NADP + Isopentenyldiphosphate  (cytosol)
   Genes: SINAC_RS14885 and SINAC_RS27355

Genes: SINAC_RS14885, SINAC_RS27355, SINAC_RS13065, SINAC_RS11455, SINAC_RS25805, SINAC_RS20860, SINAC_RS26580, SINAC_RS23875, SINAC_RS36495, SINAC_RS33350

Subsystem: Terpenoid backbone biosynthesis